filtered-Reactions.tbl (DriesClose/Validation-PaRMMoSaHN): Rubisco shunt
Organism: an organism or community that the file does not name
24 reactions and 7 genes.

1. 2-phospho-D-glycerate hydro-lyase (phosphoenolpyruvate-forming), EC 4.2.1.11
   2-Phospho-D-glycerate <=> H2O + Phosphoenolpyruvate  (cytosol)
   Genes: KDHFCO_01500 or KDHFCO_01505 or KDHFCO_03280
   KEGG R00658; MetaNetX MNXR97932

2. ATP:pyruvate 2-O-phosphotransferase, EC 2.7.1.40
   H+ + ADP + Phosphoenolpyruvate => Pyruvate + ATP  (cytosol)
   Genes: KDHFCO_05865
   KEGG R00200; MetaNetX MNXR103371

3. GTP:pyruvate 2-O-phosphotransferase, EC 2.7.1.40
   H+ + Phosphoenolpyruvate + GDP => Pyruvate + GTP  (cytosol)
   Genes: KDHFCO_05865
   KEGG R00430; MetaNetX MNXR100460

4. CTP:pyruvate 2-O-phosphotransferase, EC 2.7.1.40
   H+ + Phosphoenolpyruvate + CDP => Pyruvate + CTP  (cytosol)
   Genes: KDHFCO_05865
   KEGG R00572; MetaNetX MNXR103373

5. UTP:pyruvate 2-O-phosphotransferase, EC 2.7.1.40
   H+ + UDP + Phosphoenolpyruvate => Pyruvate + UTP  (cytosol)
   Genes: KDHFCO_05865
   KEGG R00659; MetaNetX MNXR103372

6. ITP:pyruvate 2-O-phosphotransferase, EC 2.7.1.40
   H+ + Phosphoenolpyruvate + IDP => Pyruvate + ITP  (cytosol)
   Genes: KDHFCO_05865
   KEGG R00724; MetaNetX MNXR103374

7. dATP:pyruvate 2-O-phosphotransferase, EC 2.7.1.40
   H+ + Phosphoenolpyruvate + dADP => Pyruvate + dATP  (cytosol)
   Genes: KDHFCO_05865
   KEGG R01138; MetaNetX MNXR97145

8. dGTP:pyruvate 2-O-phosphotransferase, EC 2.7.1.40
   H+ + Phosphoenolpyruvate + dGDP => Pyruvate + dGTP  (cytosol)
   Genes: KDHFCO_05865
   KEGG R01858; MetaNetX MNXR95613

9. NTP:pyruvate O2-phosphotransferase, EC 2.7.1.40
   H+ + Phosphoenolpyruvate + NDP => Pyruvate + NTP  (cytosol)
   Genes: KDHFCO_05865
   KEGG R02320; MetaNetX MNXR107441

10. 3-Phospho-D-erythronate hydro-lyase, EC 4.2.1.11
   3-Phospho-D-erythronate <=> H2O + Phosphoenol-4-deoxy-3-tetrulosonate  (cytosol)
   Genes: KDHFCO_01500 or KDHFCO_01505 or KDHFCO_03280
   KEGG R04206; MetaNetX MNXR108733

11. Ribulose Phosphate 3 Epimerase, EC 5.1.3.1
   L-ribulose-5-phosphate <=> L-Xylulose 5-phosphate  (cytosol)
   Genes: KDHFCO_11400

12. D-ribose-5-phosphate aldose-ketose-isomerase, EC 5.3.1.6
   ribose-5-phosphate <=> D-Ribulose5-phosphate  (cytosol)
   Genes: KDHFCO_13065
   MetaNetX MNXR106809

13. D-Ribulose-5-phosphate 3-epimerase, EC 5.1.3.1
   D-Ribulose5-phosphate <=> D-Xylulose5-phosphate  (cytosol)
   Genes: KDHFCO_11400
   KEGG R01529; MetaNetX MNXR104083

14. D-Fructose 6-phosphate:D-glyceraldehyde-3-phosphate glycolaldehyde transferase, EC 2.2.1.1
   D-fructose-6-phosphate + Glyceraldehyde3-phosphate <=> D-Xylulose5-phosphate + D-Erythrose4-phosphate  (cytosol)
   Genes: KDHFCO_04545
   KEGG R01067; MetaNetX MNXR106812

15. Sedoheptulose-7-phosphate:D-glyceraldehyde-3-phosphate glycolaldehyde transferase, EC 2.2.1.1
   Glyceraldehyde3-phosphate + Sedoheptulose7-phosphate <=> ribose-5-phosphate + D-Xylulose5-phosphate  (cytosol)
   Genes: KDHFCO_04545
   MetaNetX MNXR107105

16. sedoheptulose-7-phosphate:D-glyceraldehyde-3-phosphate glycolaldehydetransferase, EC 2.2.1.1
   ribose-5-phosphate + Aminofructose 6-phosphate <=> Sedoheptulose7-phosphate + Iminoerythrose 4-phosphate  (cytosol)
   Genes: KDHFCO_04545
   MetaNetX MNXR110376

17. sedoheptulose-7-phosphate:D-glyceraldehyde-3-phosphate glyceronetransferase, EC 2.2.1.2
   Glyceraldehyde3-phosphate + Sedoheptulose7-phosphate <=> D-fructose-6-phosphate + D-Erythrose4-phosphate  (cytosol)
   KEGG R08575; MetaNetX MNXR112107

18. beta-D-Fructose 6-phosphate:D-glyceraldehyde-3-phosphate glycolaldehyde transferase, EC 2.2.1.1
   Glyceraldehyde3-phosphate + 6-O-phosphonato-beta-D-fructofuranose <=> D-Xylulose5-phosphate + D-Erythrose4-phosphate  (cytosol)
   Genes: KDHFCO_04545

19. D-xylulose-5-phosphate:thiamin diphosphate glycolaldehydetransferase, EC 2.2.1.1
   TPP + D-Xylulose5-phosphate <=> Glyceraldehyde3-phosphate + 2-(1,2-Dihydroxyethyl)-TPP  (cytosol)
   Genes: KDHFCO_04545
   KEGG R06861; MetaNetX MNXR110598

20. Sedoheptulose-7-phosphate:D-glyceraldehyde-3-phosphate glycolaldehyde transferase, EC 2.2.1.1
   Glyceraldehyde3-phosphate + Sedoheptulose7-phosphate <=> D-Xylulose5-phosphate + alpha-D-Ribose 5-phosphate  (cytosol)
   Genes: KDHFCO_04545

21. D-ribose-5-phosphate aldose-ketose-isomerase, EC 5.3.1.6
   alpha-D-Ribose 5-phosphate <=> D-Ribulose5-phosphate  (cytosol)
   Genes: KDHFCO_13065

22. sedoheptulose-7-phosphate:D-glyceraldehyde-3-phosphate glycolaldehydetransferase, EC 2.2.1.1
   Aminofructose 6-phosphate + alpha-D-Ribose 5-phosphate <=> Sedoheptulose7-phosphate + Iminoerythrose 4-phosphate  (cytosol)
   Genes: KDHFCO_04545

23. D-Sedoheptulose-7-phosphate:thiamin diphosphate glycolaldehydetransferase, EC 2.2.1.1
   TPP + Sedoheptulose7-phosphate <=> ribose-5-phosphate + 2-(1,2-Dihydroxyethyl)-TPP  (cytosol)
   Genes: KDHFCO_04545
   MetaNetX MNXR110600

24. D-Sedoheptulose-7-phosphate:thiamin diphosphate glycolaldehydetransferase, EC 2.2.1.1
   TPP + Sedoheptulose7-phosphate <=> 2-(1,2-Dihydroxyethyl)-TPP + alpha-D-Ribose 5-phosphate  (cytosol)
   Genes: KDHFCO_04545

Genes: KDHFCO_05865, KDHFCO_01500, KDHFCO_01505, KDHFCO_03280, KDHFCO_13065, KDHFCO_04545, KDHFCO_11400